Glycosaminoglycan degradation in Escherichia coli str. K-12 substr. MDS42
Subsystem of Path2Models BMID000000142390, a genome-scale metabolic model of Escherichia coli str. K-12 substr. MDS42. It holds 1 reaction and 1 gene.
The model assigns no subsystems; reactions are grouped by the KEGG pathway of their KEGG reaction, so a group may be only a fragment of its pathway. Arrows are two-way because the pipeline did not curate directions.

1. MNXR17580_i, EC 3.2.1.31
   H2O + MNXM9339 <-> D-glucopyranuronate + MNXM9322  (intracellular)
   Genes: ECMDS42_1287